1386968.3 (emmamglass/PATHGENN): Lipoic acid metabolism
Organism: Francisella tularensis subsp. novicida PA10-7858
3 reactions and 2 genes.
The model file names no subsystems; reactions are grouped by the subsystem or pathway that their identifiers have in BiGG, VMH, KEGG or MetaCyc, so a group may be only a fragment of its pathway.
Gene identifiers with a prefix, such as fcf:FNFX1_0939, appear to be sequence matches in KEGG and can belong to other species.

- Apoprotein + Octanoyl-ACP ⇌ Protein N6-(octanoyl)lysine + ACP + H+ in the cytosol. octanoyl-[acp]:protein N6-octanoyltransferase (EC 2.3.1.181), encoded by fcf:FNFX1_0939.
- (R)-Lipoic acid + ATP → PPi + Lipoyl-AMP in the cytosol. ATP:lipoate adenylyltransferase (EC 2.7.7.63), encoded by ftd:AS84_1531.
- Lipoyl-AMP + Apoprotein ⇌ AMP + 2 H+ + Protein N6-(lipoyl)lysine in the cytosol. rxn07585 (EC 2.7.7.63), encoded by ftd:AS84_1531.

Genes: fcf:FNFX1_0939, ftd:AS84_1531